1261069.4 (emmamglass/bacterialvaginosis_interactions): Glutathione metabolism
Organism: Gardnerella vaginalis JCP8481A
3 reactions and 2 genes.
The model file names no subsystems; reactions are grouped by the subsystem or pathway that their identifiers have in BiGG, VMH, KEGG or MetaCyc, so a group may be only a fragment of its pathway.
Identifiers like gva:HMPREF0424_1149 are KEGG genes, often of other species, which seem to stand in for this genome's matching genes.

reaction | equation | compartment | EC | gene rule | PMID
Cytosol Aminopeptidase | R-S-Cysteinylglycine + H2O <-> Glycine + R-S-Alanine | cytosol | 3.4.11.1, 3.4.11.2, 3.4.11.23 | gva:HMPREF0424_1149 | -
L-cysteinylglycine dipeptidase | Cys-Gly + H2O <-> L-Cysteine + Glycine | cytosol | 3.4.11.1, 3.4.11.2, 3.4.11.23 | gva:HMPREF0424_1149 | -
S-adenosylmethioninamine:cadaverine 3-aminopropyltransferase | Cadaverine + S-Adenosylmethioninamine <-> Aminopropylcadaverine + H+ + 5-Methylthioadenosine | cytosol | 2.5.1.16 | dat:HRM2_06250 | -